A KEGG organism pathway
Organism: Cutibacterium acnes HL096PA1 (Prokaryotes > Bacteria > Actinomycetota > Cutibacterium)
Genes are placed on KEGG's reference pathway by orthology. The organism may not use every step.

## Genes
PAGK_0730: ribonuclease III [K03685; EC 3.1.26.3]
PAGK_0577: oligoribonuclease [K13288; EC 3.1.-.-]

The pathway described above: Ribosome biogenesis in eukaryotes - Cutibacterium acnes HL096PA1
KEGG pathway pach03008
Class: Genetic Information Processing > Translation

Ribosomes are the cellular factories responsible for making proteins. In eukaryotes, ribosome biogenesis involves the production and correct assembly of four rRNAs and about 80 ribosomal proteins. It requires hundreds of factors not present in the mature particle. In the absence of these proteins, ribosome biogenesis is stalled and cell growth is terminated even under optimal growth conditions. The primary pre-rRNA transcript is assembled into the 90S pre-ribosome, which contains both 40S and 60S assembly factors. Within this complex, the pre-rRNA is cleaved. pre-60S ribosomes are subjected to several sequential processing steps in the nucleoplasm involving numerous assembly intermediates before it is exported to the cytoplasm and matured into the 60S ribosomal subunit. The pre-40S ribosome is matured to the small ribosomal subunit in the cytoplasm by cleavage.
